One subsystem of Path2Models BMID000000141173, a genome-scale metabolic model of Methanococcus voltae (strain ATCC BAA-1334 / A3): 2 reactions and 2 genes.
The model assigns no subsystems; reactions are grouped by the KEGG pathway of their KEGG reaction, so a group may be only a fragment of its pathway. Arrows are two-way because the pipeline did not curate directions.

1. acetyl-CoA:acetoacetyl-CoA C-acetyltransferase (thioester-hydrolysing, carboxymethyl-forming), EC 2.3.3.10, 4.1.3.5
   H(+) + CoA + (3S)-3-hydroxy-3-methylglutaryl-CoA(5-) <-> acetoacetyl-CoA(4-) + H2O + acetyl-CoA(4-)  (intracellular)
   Genes: Mvol_0283

2. Acetyl-CoA:acetyl-CoA C-acetyltransferase, EC 2.3.1.16, 2.3.1.9
   CoA + acetoacetyl-CoA(4-) <-> 2 acetyl-CoA(4-)  (intracellular)
   Genes: Mvol_0282

Subsystem: Synthesis and degradation of ketone bodies